A KEGG organism pathway
Organism: Pasteurella multocida subsp. multocida Pm70 (Prokaryotes > Bacteria > other Gammaproteobacteria > Pasteurella)
Genes are placed on KEGG's reference pathway by orthology. The organism may not use every step.

[Reaction sequence 1]
Step 1: L-Glutamate => N-Acetyl-L-glutamate. Acetyl-CoA + L-Glutamate <=> CoA + N-Acetyl-L-glutamate (R00259, EC 2.3.1.1). Catalysed by amino-acid N-acetyltransferase: argA (PM0828).
Step 2: N-Acetyl-L-glutamate => N-Acetyl-L-glutamate 5-phosphate. ATP + N-Acetyl-L-glutamate <=> ADP + N-Acetyl-L-glutamate 5-phosphate (R02649, EC 2.7.2.8). Catalysed by acetylglutamate kinase: argB (PM1119).
Step 3: N-Acetyl-L-glutamate 5-phosphate => N-Acetyl-L-glutamate 5-semialdehyde. N-Acetyl-L-glutamate 5-semialdehyde + Orthophosphate + NADP+ <=> N-Acetyl-L-glutamate 5-phosphate + NADPH + H+ (R03443, EC 1.2.1.38). Catalysed by N-acetyl-gamma-glutamyl-phosphate reductase: argC (PM1118).
Step 4: N-Acetyl-L-glutamate 5-semialdehyde => N-Acetylornithine. N-Acetylornithine + 2-Oxoglutarate <=> N-Acetyl-L-glutamate 5-semialdehyde + L-Glutamate (R02283, EC 2.6.1.11). Catalysed by acetylornithine/N-succinyldiaminopimelate aminotransferase: argD (PM0344).
Step 5: N-Acetylornithine => L-Ornithine. N-Acetylornithine + H2O <=> Acetate + L-Ornithine (R00669, EC 3.5.1.16). Catalysed by acetylornithine deacetylase: argE (PM1117).

[Reaction sequence 2]
Step 1: Carbamoyl phosphate + L-Ornithine => L-Citrulline. Carbamoyl phosphate + L-Ornithine <=> Orthophosphate + L-Citrulline (R01398, EC 2.1.3.3). Catalysed by ornithine carbamoyltransferase: arg (PM0808).
Step 2: L-Citrulline + L-Aspartate => N-(L-Arginino)succinate. ATP + L-Citrulline + L-Aspartate <=> AMP + Diphosphate + N-(L-Arginino)succinate (R01954, EC 6.3.4.5). Catalysed by argininosuccinate synthase: argG (PM0813).
Step 3: N-(L-Arginino)succinate => L-Arginine + Fumarate. N-(L-Arginino)succinate <=> Fumarate + L-Arginine (R01086, EC 4.3.2.1). Catalysed by argininosuccinate lyase: argH (PM1120).

[Reaction sequence 3 (genes listed for only part of it)]
Step 1: Ammonia => L-Glutamine. ATP + L-Glutamate + Ammonia <=> ADP + Orthophosphate + L-Glutamine (R00253, EC 6.3.1.2). Catalysed by glutamine synthetase: glnA (PM1175).
Step 2: L-Glutamine => Carbamoyl phosphate. 2 ATP + L-Glutamine + HCO3- + H2O <=> 2 ADP + Orthophosphate + L-Glutamate + Carbamoyl phosphate (R00575, EC 6.3.5.5). Catalysed by carbamoyl-phosphate synthase large subunit: carB (PM1505); carbamoyl-phosphate synthase small subunit: carA (PM1502).
Step 3: Carbamoyl phosphate => L-Citrulline. Reaction R01398 (arg), as in step 1 of reaction sequence 2.
Step 4: L-Citrulline => N-(L-Arginino)succinate. Reaction R01954 (argG), as in step 2 of reaction sequence 2.
Step 5: N-(L-Arginino)succinate => L-Arginine. Reaction R01086 (argH), as in step 3 of reaction sequence 2.
Step 6: L-Arginine => CO2 + Ammonia. Reaction R13308. No gene is listed for this step.

[Further reactions]
- N-Acetyl-L-citrulline => L-Citrulline. N-Acetyl-L-citrulline + H2O <=> Acetate + L-Citrulline (R09107, EC 3.5.1.16). Catalysed by acetylornithine deacetylase: argE.
- L-Glutamate <=> Ammonia. L-Glutamate + NADP+ + H2O <=> 2-Oxoglutarate + Ammonia + NADPH + H+ (R00248, EC 1.4.1.4). Catalysed by glutamate dehydrogenase (NADP+): gdhA (PM0043).
- L-Glutamine => Ammonia. L-Glutamine + H2O <=> L-Glutamate + Ammonia (R00256, EC 6.3.5.5). Catalysed by carbamoyl-phosphate synthase large subunit: carB; carbamoyl-phosphate synthase small subunit: carA.
- 2-Oxoglutarate => L-Glutamate. L-Alanine + 2-Oxoglutarate <=> Pyruvate + L-Glutamate (R00258, EC 2.6.1.2). Catalysed by alanine-synthesizing transaminase: PM0052.
- 2-Oxoglutarate => L-Glutamate. L-Aspartate + 2-Oxoglutarate <=> Oxaloacetate + L-Glutamate (R00355, EC 2.6.1.1). Catalysed by aspartate aminotransferase: aspC (PM0621).

Name of this pathway: Arginine biosynthesis - Pasteurella multocida subsp. multocida Pm70
KEGG pathway pmu00220
Class: Metabolism > Amino acid metabolism

[Modules complete in this genome]
- Ornithine biosynthesis, glutamate => ornithine (M00028)
- Arginine biosynthesis, ornithine => arginine (M00844)
